AGORA2 Helicobacter pylori Hp M1: Cell wall biosynthesis
Organism: Helicobacter pylori Hp M1
35 reactions and 26 genes.
Reactions are grouped by the subsystem they have in other AGORA2 strains.

reaction | equation | compartment | EC | gene rule | PMID
CDPEAS: R07384 | CMP + 2 H+ + Plasmenylethanolamine <=> 1-Alkenyl-2-acylglycerol + CDP-ethanolamine(1-) | cytoplasm | - | WP_000967159.1 or HPHPM1_RS05615 | -
ETHAAL: Ethanolamine ammonia-lyase | Ethanolamine => Acetaldehyde + Ammonium | cytoplasm | 4.3.1.7 | HPHPM1_RS08630 or WP_000893805.1 | -
G1PACT: glucosamine-1-phosphate N-acetyltransferase | Acetyl-CoA + D-Glucosamine 1-phosphate => N-Acetyl-D-glucosamine 1-phosphate + CoA + H+ | cytoplasm | 2.3.1.157 | 992117.3.957_5_4.peg | -
GLNSP1: glutamine synthetase (uaaAgld) | ATP + Ammonium + Undecaprenyl-diphospho-N-acetylmuramoyl-(N-acetylglucosamine)-L-alanyl-D-glutamyl-L-lysyl-D-alanyl-D-alanine => ADP + H+ + phosphate + Undecaprenyl-diphospho-N-acetylmuramoyl-(N-acetylglucosamine)-L-alanyl-D-glutaminyl-L-lysyl-D-alanyl-D-alanine | cytoplasm | 6.3.1.2 | HPHPM1_RS05700 | -
HDG3PACT: Hexadecanoyl(palmitoyl)-glycerol-3-phosphate O-acyltransferase | Glycerol 3-phosphate + fa6coa,Iso-C16:0 CoA Isohexadecanoyl-CoA <=> 1-hexadecanoyl-sn-glycerol 3-phosphate + CoA | cytoplasm | - | WP_001879001.1 or (HPHPM1_RS02790 and HPHPM1_RS04305) | -
PGAMT: phosphoglucosamine mutase | D-Glucosamine 1-phosphate <=> D-Glucosamine 6-phosphate | cytoplasm | 5.4.2.10 | 992117.3.1498_3.peg or 992117.3.278_3.peg | -
SGAT: Stearoyl-glycerol-3-phosphate O-acyltransferase | Glycerol 3-phosphate + Stearoyl-CoA (n-C18:0CoA) => 1-octadecanoyl-sn-glycerol 3-phosphate + CoA | cytoplasm | - | WP_001879001.1 or (HPHPM1_RS02790 and HPHPM1_RS04305) | -
TDG3PACT: Tetradecanoyl-CoA(myristoyl)-glycerol-3-phosphate O-acyltransferase | Glycerol 3-phosphate + Tetradecanoyl-CoA (n-C14:0CoA) <=> 1-tetradecanoyl-sn-glycerol 3-phosphate + CoA | cytoplasm | - | WP_001879001.1 or (HPHPM1_RS04305 and HPHPM1_RS02790) | -
TDPDRE: DTDP-4-Dehydrorhamnose 3, 5-Epimerase | dTDP-4-dehydro-6-deoxy-alpha-D-glucose(2-) => dTDP-4-dehydro-6-deoxy-L-mannose(2-) | cytoplasm | 5.1.3.13 | - | -
TECA5S140: myristoyl-lipoteichoic acid synthesis (n=24), linked, N-acetylglucosamine substituted | Myristoyllipoteichoic acid (n=24), linked, unsubstituted + 24 UDP-N-acetyl-alpha-D-glucosamine(2-) <=> 24 H+ + Myristoyllipoteichoic acid (n=24), linked, N-acetyl-D-glucosamine + 24 UDP | cytoplasm | 2.7.8.- | HPHPM1_RS03285 | -
TECA5S160: palmitoyl-lipoteichoic acid synthesis (n=24), linked, N-acetylglucosamine substituted | Palmitoyllipoteichoic acid (n=24), linked, unsubstituted + 24 UDP-N-acetyl-alpha-D-glucosamine(2-) <=> 24 H+ + Palmitoyllipoteichoic acid (n=24), linked, N-acetyl-D-glucosamine + 24 UDP | cytoplasm | 2.7.8.- | HPHPM1_RS03285 | -
TECA5S180: stearoyl-lipoteichoic acid synthesis (n=24), linked, N-acetylglucosamine substituted | Stearoyllipoteichoic acid (n=24), linked, unsubstituted + 24 UDP-N-acetyl-alpha-D-glucosamine(2-) <=> 24 H+ + Stearoyllipoteichoic acid (n=24), linked, N-acetyl-D-glucosamine + 24 UDP | cytoplasm | 2.7.8.- | HPHPM1_RS03285 | -
TECA5SAI15: anteisopentadecanoyl-lipoteichoic acid synthesis (n=24), linked, N-acetylglucosamine substituted | Anteisopentadecanoyllipoteichoic acid (n=24), linked, unsubstituted + 24 UDP-N-acetyl-alpha-D-glucosamine(2-) <=> Anteisopentadecanoyllipoteichoic acid (n=24), linked, N-acetyl-D-glucosamine + 24 H+ + 24 UDP | cytoplasm | 2.7.8.- | HPHPM1_RS03285 | -
TECA5SAI17: anteisoheptadecanoyl-lipoteichoic acid synthesis (n=24), linked, N-acetylglucosamine substituted | Anteisoheptadecanoyllipoteichoic acid (n=24), linked, unsubstituted + 24 UDP-N-acetyl-alpha-D-glucosamine(2-) <=> Anteisoheptadecanoyllipoteichoic acid (n=24), linked, N-acetyl-D-glucosamine + 24 H+ + 24 UDP | cytoplasm | 2.7.8.- | HPHPM1_RS03285 | -
TECA5SI14: isotetradecanoyl-lipoteichoic acid synthesis (n=24), linked, N-acetylglucosamine substituted | Isotetradecanoyllipoteichoic acid (n=24), linked, unsubstituted + 24 UDP-N-acetyl-alpha-D-glucosamine(2-) <=> 24 H+ + Isotetradecanoyllipoteichoic acid (n=24), linked, N-acetyl-D-glucosamine + 24 UDP | cytoplasm | 2.7.8.- | HPHPM1_RS03285 | -
TECA5SI15: isopentadecanoyl-lipoteichoic acid synthesis (n=24), linked, N-acetylglucosamine substituted | Isopentadecanoyllipoteichoic acid (n=24), linked, unsubstituted + 24 UDP-N-acetyl-alpha-D-glucosamine(2-) <=> 24 H+ + Isopentadecanoyllipoteichoic acid (n=24), linked, N-acetyl-D-glucosamine + 24 UDP | cytoplasm | 2.7.8.- | HPHPM1_RS03285 | -
TECA5SI16: isohexadecanoyl-lipoteichoic acid synthesis (n=24), linked, N-acetylglucosamine substituted | Isohexadecanoyllipoteichoic acid (n=24), linked, unsubstituted + 24 UDP-N-acetyl-alpha-D-glucosamine(2-) <=> 24 H+ + Isohexadecanoyllipoteichoic acid (n=24), linked, N-acetyl-D-glucosamine + 24 UDP | cytoplasm | 2.7.8.- | HPHPM1_RS03285 | -
TECA5SI17: isoheptadecanoyl-lipoteichoic acid synthesis (n=24), linked, N-acetylglucosamine substituted | Isoheptadecanoyllipoteichoic acid (n=24), linked, unsubstituted + 24 UDP-N-acetyl-alpha-D-glucosamine(2-) <=> 24 H+ + Isoheptadecanoyllipoteichoic acid (n=24), linked, N-acetyl-D-glucosamine + 24 UDP | cytoplasm | 2.7.8.- | HPHPM1_RS03285 | -
UAPGR: UDP-N-acetylenolpyruvoylglucosamine reductase | H+ + NADPH + UDP-N-acetyl-3-O-(1-carboxyvinyl)-D-glucosamine => NADP+ + UDP-N-acetylmuramate | cytoplasm | 1.1.1.158 | WP_000890989.1 or HPHPM1_RS10160 | -
UAMAS: UDP-N-acetylmuramoyl-L-alanine synthetase | L-alanine + ATP + UDP-N-acetylmuramate => ADP + H+ + phosphate + UDP-N-acetylmuramoyl-L-alanine | cytoplasm | 6.3.2.8 | HPHPM1_RS06655 or WP_000897499.1 | -
UAMAGS: UDP-N-acetylmuramoyl-L-alanyl-D-glutamate synthetase | ATP + D-Glutamate + UDP-N-acetylmuramoyl-L-alanine => ADP + H+ + phosphate + UDP-N-acetylmuramoyl-L-alanyl-D-glutamate | cytoplasm | 6.3.2.9 | WP_000703499.1 or HPHPM1_RS05620 | -
AMAGLL: UDP-N-acetylmuramoyl-L-alanyl-D-glutamate:L-lysine ligase | ATP + L-lysine + UDP-N-acetylmuramoyl-L-alanyl-D-glutamate <=> ADP + H+ + phosphate + UDP-N-acetylmuramoyl-L-alanyl-alpha-D-glutamyl-L-lysine | cytoplasm | - | HPHPM1_RS07320 or WP_000816529.1 | -
UAAGDS: UDP-N-acetylmuramoyl-L-alanyl-D-glutamyl-meso-2,6-diaminopimelate synthetase | meso-2,6-Diaminoheptanedioate + ATP + UDP-N-acetylmuramoyl-L-alanyl-D-glutamate => ADP + H+ + phosphate + UDP-N-acetylmuramoyl-L-alanyl-D-gamma-glutamyl-meso-2,6-diaminopimelate | cytoplasm | 6.3.2.13 | HPHPM1_RS02710 | -
UGMDDS: UDP-N-acetylmuramoyl-L-alanyl-D-glutamyl-meso-2,6-diaminopimeloyl-D-alanyl-D-alanine synthetase | D-Alanyl-D-alanine + ATP + UDP-N-acetylmuramoyl-L-alanyl-D-gamma-glutamyl-meso-2,6-diaminopimelate => ADP + H+ + phosphate + UDP-N-acetylmuramoyl-L-alanyl-D-glutamyl-meso-2,6-diaminopimeloyl-D-alanyl-D-alanine | cytoplasm | 6.3.2.15 | - | -
PAPPT3: phospho-N-acetylmuramoyl-pentapeptide-transferase (meso-2,6-diaminopimelate) | Undecaprenyl phosphate + UDP-N-acetylmuramoyl-L-alanyl-D-glutamyl-meso-2,6-diaminopimeloyl-D-alanyl-D-alanine => Undecaprenyl-diphospho-N-acetylmuramoyl-L-alanyl-D-glutamyl-meso-2,6-diaminopimeloyl-D-alanyl-D-alanine + UMP | cytoplasm | 2.7.8.13 | HPHPM1_RS05615 or WP_000967159.1 | -
UAGPT3: UDP-N-acetylglucosamine-N-acetylmuramyl-(pentapeptide)pyrophosphoryl-undecaprenol N-acetylglucosamine transferase | UDP-N-acetyl-alpha-D-glucosamine(2-) + Undecaprenyl-diphospho-N-acetylmuramoyl-L-alanyl-D-glutamyl-meso-2,6-diaminopimeloyl-D-alanyl-D-alanine => H+ + Undecaprenyl-diphospho-N-acetylmuramoyl-(N-acetylglucosamine)-L-ala-D-glu-meso-2,6-diaminopimeloyl-D-ala-D-ala + UDP | cytoplasm | 2.4.1.227 | HPHPM1_RS08840 or WP_000666658.1 | -
GLNSP3: glutamine synthetase (uaagmda) | ATP + Ammonium + Undecaprenyl-diphospho-N-acetylmuramoyl-(N-acetylglucosamine)-L-ala-D-glu-meso-2,6-diaminopimeloyl-D-ala-D-ala => ADP + H+ + phosphate + Undecaprenyl-diphospho-N-acetylmuramoyl-(N-acetylglucosamine)-L-alanyl-D-glutaminyl-meso-2,6-diaminopimeloyl-D-alanyl-D-alanine | cytoplasm | 6.3.1.2 | HPHPM1_RS05700 | -
PEPGLY: Peptidoglycan subunit synthesis | Peptidoglycan polymer (n-1 subunits) + H+ + Undecaprenyl-diphospho-N-acetylmuramoyl-(N-acetylglucosamine)-L-ala-D-glu-meso-2,6-diaminopimeloyl-D-ala-D-ala => Peptidoglycan polymer (n subunits) + CO2 + Undecaprenyl diphosphate | cytoplasm | - | HPHPM1_RS06115 | -
UDCPDP: undecaprenyl-diphosphatase | H2O + Undecaprenyl diphosphate => H+ + phosphate + Undecaprenyl phosphate | cytoplasm | 3.6.1.27 | - | -
ACGAMT: UDP-N-acetylglucosamine:undecaprenylphosphate N-acetylglucosamine -1-phosphate transferase | UDP-N-acetyl-alpha-D-glucosamine(2-) + Undecaprenyl phosphate => UMP + Undecaprenyl diphospho N-acetyl-glucosamine | cytoplasm | 2.7.8.33 | HPHPM1_RS03285 | -
PAPPT2: phospho-N-acetylmuramoyl-pentapeptide-transferase (gamma-glutamate) | UDP-N-acetylmuramoyl-L-alanyl-gamma-D-glutamyl-L-lysyl-D-alanyl-D-alanine + Undecaprenyl phosphate => Undecaprenyl-diphospho-N-acetylmuramoyl-L-alanyl-gamma-D-glutamyl-L-lysyl-D-alanyl-D-alanine + UMP | cytoplasm | 2.7.8.13 | HPHPM1_RS05615 or WP_000967159.1 | -
UAGPT2: UDP-N-acetylglucosamine-N-acetylmuramyl-(pentapeptide)pyrophosphoryl-undecaprenol N-acetylglucosamine transferase | Undecaprenyl-diphospho-N-acetylmuramoyl-L-alanyl-gamma-D-glutamyl-L-lysyl-D-alanyl-D-alanine + UDP-N-acetyl-alpha-D-glucosamine(2-) => H+ + Undecaprenyl-diphospho-N-acetylmuramoyl-(N-acetylglucosamine)-L-alanyl-gamma-D-glutamyl-L-lysyl-D-alanyl-D-alanine + UDP | cytoplasm | 2.4.1.227 | WP_000666658.1 or HPHPM1_RS08840 | -
GLNSP2: glutamine synthetase (uaaGgla) | ATP + Ammonium + Undecaprenyl-diphospho-N-acetylmuramoyl-(N-acetylglucosamine)-L-alanyl-gamma-D-glutamyl-L-lysyl-D-alanyl-D-alanine => ADP + H+ + phosphate + Undecaprenyl-diphospho-N-acetylmuramoyl-(N-acetylglucosamine)-L-alanyl-D-isoglutaminyl-L-lysyl-D-alanyl-D-alanine | cytoplasm | 6.3.1.2 | HPHPM1_RS05700 | -
UDCPDPS: Undecaprenyl diphosphate synthase | Farnesyl diphosphate + 8 Isopentenyl diphosphate => 8 Diphosphate + Undecaprenyl diphosphate | cytoplasm | 2.5.1.31 | HPHPM1_RS09185 | -
URFGTT | 2-Octaprenyl-6-methoxy-1,4-benzoquinone + S-Adenosyl-L-methionine => 2-Octaprenyl-3-methyl-6-methoxy-1,4-benzoquinone + S-Adenosyl-L-homocysteine + H+ | cytoplasm | 2.1.1.- | 992117.3.50_13.peg | -

Genes: HPHPM1_RS03285, HPHPM1_RS07320, WP_000816529.1, WP_000967159.1, HPHPM1_RS05615, HPHPM1_RS08630, WP_000893805.1, 992117.3.957_5_4.peg, HPHPM1_RS05700, WP_001879001.1, HPHPM1_RS02790, HPHPM1_RS04305, HPHPM1_RS06115, 992117.3.1498_3.peg, 992117.3.278_3.peg, HPHPM1_RS02710, WP_000666658.1, HPHPM1_RS08840, WP_000703499.1, HPHPM1_RS05620, HPHPM1_RS06655, WP_000897499.1, WP_000890989.1, HPHPM1_RS10160, HPHPM1_RS09185, 992117.3.50_13.peg